AGORA2 Staphylococcus aureus M1198, a genome-scale metabolic model of Staphylococcus aureus M1198: subsystems with one or two reactions

Polycyclic aromatic hydrocarbon degradation
1. Salicylate hydroxylase (EC 1.14.13.1) (1H2NPTH)
   1-Hydroxy-2-naphthoate + 2 H+ + NADH + O2 => 1,2-Naphthalenediol + CO2 + H2O + NAD+  (cytosol)
   Genes: U73_RS11260
2. salicylate,NADH:oxygen oxidoreductase (1-hydroxylating, decarboxylating) (SALCACD), EC 1.14.13.1
   H+ + NADH + O2 + Salicylic acid, o-Hydroxybenzoic acid => Catechol + CO2 + H2O + NAD+  (cytosol)
   Genes: U73_RS11260

Benzoate degradation
1. 4-oxalocrotonate tautomerase (2HMCOXT), EC 5.3.2.6
   2-Hydroxymuconate <=> 4-Oxalocrotonate  (cytosol)
   Genes: U73_RS06315

Vitamin B6 metabolism
1. 4-Hydroxy-L-threonine synthase (4HTHRS), EC 4.2.3.1
   H2O + O-Phospho-4-hydroxy-L-threonine => 4-Hydroxy-L-threonine + phosphate  (cytosol)
   Genes: U73_RS06155
2. Pyridoxine biosynthesis glutamine amidotransferase (PLPS), EC 2.4.2.-
   Glyceraldehyde 3-phosphate + L-glutamine + D-ribulose 5-phosphate(2-) => L-glutamate + 3 H2O + H+ + phosphate + Pyridoxal 5-phosphate  (cytosol)
   Genes: U73_RS15730 or U73_RS15725

Aminobenzoate degradation
1. 4-Nitrophenyl phosphate phosphohydrolase (4NTPPH2), EC 3.1.3.1, 3.1.3.2, 3.1.3.41
   4-nitrophenyl phosphate(2-) + H2O => H+ + phosphate + 4-Hydroxynitrobenzene, p-Nitrophenol  (cytosol)
   Genes: U73_RS12855
2. Acylamide aminohydrolase (BZAMAH), EC 3.5.1.4
   Benzamide + H2O => benzoate + Ammonium  (cytosol)
   Genes: U73_RS09905

Methane metabolism
1. D-arabino-3-Hexulose 6-phosphate formaldehyde-lyase (AB6P3HXLL), EC 4.1.2.43
   formaldehyde + D-ribulose 5-phosphate(2-) <=> D-arabino-6-Phospho-hex-3-ulose  (cytosol)
   Genes: U73_RS15980
2. 6-phospho-3-hexuloisomerase (6P3HXI), EC 5.3.1.27
   D-arabino-6-Phospho-hex-3-ulose <=> D-Fructose 6-phosphate  (cytosol)
   Genes: U73_RS15985

Oxidative phosphorylation
1. Cytochrome Cbb3 oxidase (Ubiquinol) (CCOuq), EC 1.10.3.10
   4 H+ [cytosol] + 0.5 O2 [cytosol] + Ubiquinol-8 [cytosol] => H2O [cytosol] + 4 H+ [extracellular space] + Ubiquinone-8 [cytosol]
   Genes: 1158474.3.143_10.peg or 1158474.3.144_9.peg or 1158474.3.145_11.peg or 1158474.3.146_12.peg
2. Inorganic Diphosphatase (PPA), EC 3.6.1.1
   H2O + Diphosphate => H+ + 2 phosphate  (cytosol)
   Genes: U73_RS09440

tRNA Charging
1. glutamyl-tRNA reductase (GLUTRR), EC 1.2.1.70
   L-Glutamyl-tRNA(Glu) + H+ + NADPH => L-Glutamate 1-semialdehyde + NADP+ + tRNA (Glu)  (cytosol)
   Genes: U73_RS07805
2. Glutamyl-tRNA synthetase (GLUTRS), EC 6.1.1.17
   ATP + L-glutamate + tRNA (Glu) => AMP + L-Glutamyl-tRNA(Glu) + Diphosphate  (cytosol)
   Genes: U73_RS15770

Miscellaneous
1. Carboxylic Acid Dissociation (H2CO3D), EC 4.2.1.1
   CO2 + H2O <=> H+ + Bicarbonate  (cytosol)

Selenoamino acid metabolism
1. Cystathionine Gamma-Lyase (HMR_7137), EC 4.4.1.1
   H2O + selenomethionine <=> 2-Oxobutanoate + Methaneselenol + Ammonium  (cytosol)
   Genes: 1158474.3.2256.peg

Biosynthesis of siderophore group nonribosomal peptides
1. isochorismatase (ICHORT), EC 3.3.2.1
   H2O + Isochorismate => 2,3-Dihydro-2,3-dihydroxybenzoate + Pyruvate  (cytosol)
   Genes: U73_RS12945

Nitrogen metabolism
1. nitric oxide dioxygenase (NODOx), EC 1.14.12.17
   NADH + 2 Nitric oxide + 2 O2 => H+ + NAD+ + 2 Nitrate  (cytosol)
   Genes: 1158474.3.2061_88.peg
2. nitric oxide dioxygenase (NODOy), EC 1.14.12.17
   NADPH + 2 Nitric oxide + 2 O2 => H+ + NADP+ + 2 Nitrate  (cytosol)
   Genes: 1158474.3.2061_88.peg

Lipoate metabolism
1. RE1944 (RE1944C), EC 2.3.1.65
   ATP + Lipoate <=> lipoyl-AMP(1-) + Diphosphate  (cytosol)
   Genes: U73_RS14835 or U73_RS04655

Sulfur metabolism
1. sulfite reductase (NADPH2) (SULRi), EC 1.8.1.2
   5 H+ + 3 NADPH + Sulfite => 3 H2O + Hydrogen sulfide + 3 NADP+  (cytosol)
   Genes: 1158474.3.1737_15.peg
2. Thioredoxin reductase (EC 1.8.1.9) (TRDRr)
   H+ + NADPH + Oxidized thioredoxin <=> NADP+ + Reduced thioredoxin  (cytosol)
   Genes: U73_RS06875 or U73_RS11595 or U73_RS16935

Others
1. Peptide-methionine thioredoxin-disulfide S-oxidoreductase (TRDOXOX)
   H2O + Peptide-L-methionine + Oxidized thioredoxin <=> Peptide-L-methionine (R)-S-oxide + Reduced thioredoxin  (cytosol)
   Genes: U73_RS06610